Pentose and glucuronate interconversions in Ruminococcus sp. YE71
Subsystem of 244362.0 (lanl/friendlyNets), a genome-scale metabolic model of Ruminococcus sp. YE71. It holds 6 reactions and 5 genes.
The model file names no subsystems; reactions are grouped by the subsystem or pathway that their identifiers have in BiGG, VMH, KEGG or MetaCyc, so a group may be only a fragment of its pathway.

reaction | equation | compartment | EC | gene rule | PMID
rxn00211_c0: UDP-glucose:NAD+ 6-oxidoreductase | 2 NAD + UDP-glucose + H2O <-> 2 NADH + UDPglucuronate + 3 H+ | cytosol | 1.1.1.22 | SFW17114.1 | -
rxn01114_c0: ATP:D-ribulose 5-phosphotransferase | D-Ribulose + ATP -> D-Ribulose5-phosphate + ADP + H+ | cytosol | 2.7.1.16, 2.7.1.47 | SFW16496.1 | -
rxn01044_c0: D-xylose aldose-ketose-isomerase | Xylose <-> D-Lyxulose | cytosol | 5.3.1.5 | SFW30273.1 | -
rxn01199_c0: ATP:D-xylulose 5-phosphotransferase | D-Lyxulose + ATP -> D-Xylulose5-phosphate + ADP + H+ | cytosol | 2.7.1.17 | SFW11759.1 | -
rxn04082_c0: L-ribulose-5-phosphate 4-epimerase | L-ribulose-5-phosphate <-> D-Xylulose5-phosphate | cytosol | 5.1.3.4 | SFW45819.1 | -
rxn01763_c0: ATP:L-ribulose 5-phosphotransferase | L-Ribulose + ATP -> ADP + H+ + L-ribulose-5-phosphate | cytosol | 2.7.1.16 | SFW16496.1 | -

Genes: SFW17114.1, SFW11759.1, SFW45819.1, SFW16496.1, SFW30273.1